AGORA2 Escherichia coli KTE8: Starch and sucrose metabolism
Organism: Escherichia coli KTE8
27 reactions and 29 genes.

1. 1,4-beta-D-Glucan glucohydrolase (BGLA), EC 3.2.1.21
   cellobiose + Water => 2 D-glucose  (cytosol)
   Genes: WP_000871488.1

2. beta-glucosidase (methyl-alpha-D-glucoside) (MADGBG), EC 3.2.1.21
   Water + alpha-Methyl-D-glucoside <=> D-glucose + methanol  (cytosol)
   Genes: WP_000871488.1

3. beta-glucosidase (MBDGBG), EC 3.2.1.21
   Water + beta-Methylglucoside <=> D-glucose + methanol  (cytosol)
   Genes: WP_000871488.1

4. Maltose phosphorylase (MLTP4), EC 2.4.1.8
   Maltose + hydrogenphosphate <=> beta D-Glucose 1-phosphate + D-glucose  (cytosol)
   Genes: WCI_RS16100 and WCI_RS16100

5. alpha,alpha-Trehalose:orthophosphate beta-D-glucosyltransferase (TREGLUDR2), EC 2.4.1.64
   hydrogenphosphate + Trehalose <=> beta D-Glucose 1-phosphate + D-glucose  (cytosol)
   Genes: WCI_RS16100 and WCI_RS16100

6. Sucrose:sucrose 1F-beta-D-fructosyltransferase (S1FBFRCTSLT)
   2 Sucrose <=> 1F-beta-D-Fructosylsucrose + D-glucose  (cytosol)
   Genes: WCI_RS18710 or WP_001298298.1

7. beta-glucoside kinase, cellobiose kinase (CELLBK)
   ATP + cellobiose => 6-Phospho-beta-D-glucosyl-(1,4)-D-glucose + ADP + proton  (cytosol)
   Genes: WP_001116595.1 or WCI_RS17965

8. glycogen synthase (ADPGlc) (GLCS1), EC 2.4.1.21
   ADP alpha-D-glucoside(2-) => ADP + Glycogen + proton  (cytosol)
   Genes: WCI_RS05510

9. glycogen phosphorylase (GLCP)
   Glycogen + hydrogenphosphate => D-Glucose 1-phosphate  (cytosol)
   Genes: (WP_001577251.1 or WCI_RS05610) or (WCI_RS05515 or WP_000993444.1)

10. 3 phospho D glyceroyl phosphate alpha D glucose 1 phosphate 6 phosphotransferase (G16BPSi)
   3-Phospho-D-glyceroyl phosphate + D-Glucose 1-phosphate => 3-Phospho-D-glycerate + Alpha-D-Glucose 1,6-bisphosphate  (cytosol)
   Genes: WCI_RS02995

11. D Glucose 1 phosphate D glucose 1 phosphate 6 phosphotransferase irreversible (G1PPTi)
   2 D-Glucose 1-phosphate + proton => Alpha-D-Glucose 1,6-bisphosphate + D-glucose  (cytosol)
   Genes: WP_001297976.1

12. Maltodextrin phosphorylase (maltopentaose) (MLTP1), EC 2.4.1.1
   maltopentaose + hydrogenphosphate <=> D-Glucose 1-phosphate + Maltotetraose  (cytosol)
   Genes: WP_001577251.1 or WCI_RS05610

13. Maltodextrin phosphorylase (maltohexaose) (MLTP2), EC 2.4.1.1
   Maltohexaose + hydrogenphosphate <=> D-Glucose 1-phosphate + maltopentaose  (cytosol)
   Genes: WP_001577251.1 or WCI_RS05610

14. Maltodextrin phosphorylase (maltoheptaose) (MLTP3), EC 2.4.1.1
   maltoheptaose + hydrogenphosphate <=> D-Glucose 1-phosphate + Maltohexaose  (cytosol)
   Genes: WP_001577251.1 or WCI_RS05610

15. Amylomaltase (maltohexaose) (AMALT4), EC 2.4.1.25
   Maltose + Maltohexaose => D-glucose + maltoheptaose  (cytosol)
   Genes: WCI_RS05615

16. Amylomaltase (maltopentaose) (AMALT3), EC 2.4.1.25
   Maltose + maltopentaose => D-glucose + Maltohexaose  (cytosol)
   Genes: WCI_RS05615

17. Amylomaltase (maltotetraose) (AMALT2), EC 2.4.1.25
   Maltose + Maltotetraose => D-glucose + maltopentaose  (cytosol)
   Genes: WCI_RS05615

18. maltose-6-phosphate hydrolase (MALT6PH), EC 3.2.1.122
   Water + Maltose 6-phosphate => D-Glucose 6-phosphate + D-glucose  (cytosol)

19. alpha,alpha-trehalose-phosphate synthase (UDP-forming) (TRE6PS), EC 2.4.1.15
   D-Glucose 6-phosphate + UDPglucose => proton + alpha,alpha-Trehalose 6-phosphate + UDP  (cytosol)
   Genes: WCI_RS13820

20. trehalose-6-phosphate hydrolase (TRE6PH), EC 3.2.1.93
   Water + alpha,alpha-Trehalose 6-phosphate => D-Glucose 6-phosphate + D-glucose  (cytosol)
   Genes: WCI_RS01245

21. trehalose-phosphatase (TRE6PP), EC 3.1.3.12
   Water + alpha,alpha-Trehalose 6-phosphate => hydrogenphosphate + Trehalose  (cytosol)
   Genes: WCI_RS13815

22. maltose trehalose isomerase (MTI), EC 5.4.99.16
   Trehalose <=> Maltose  (cytosol)
   Genes: WCI_RS08680

23. Amylomaltase (maltotriose) (AMALT1), EC 2.4.1.25
   Maltose + maltotriose => D-glucose + Maltotetraose  (cytosol)
   Genes: WCI_RS05615

24. Alpha-Glucosidase (MALT), EC 3.2.1.20
   Water + Maltose => 2 D-glucose  (cytosol)
   Genes: WP_000695503.1 or WCI_RS21045

25. maltose O-acetyltransferase (MALTATr), EC 2.3.1.79
   Acetyl-CoA + Maltose <=> Acetyl-maltose + Coenzyme A  (cytosol)
   Genes: WCI_RS20770 or WP_000102539.1

26. Alpha, Alpha-Trehalase (TREH), EC 3.2.1.28
   Water + Trehalose => 2 D-glucose  (cytosol)
   Genes: (WP_000841746.1 or WP_000934214.1 or WCI_RS16695) or WCI_RS05065 or (WP_000945896.1 or WCI_RS15160)

27. UDPglucose Pyrophosphohydrolase (UDPGP), EC 3.6.1.45, 3.6.1.8, 3.6.1.9
   Water + UDPglucose => D-Glucose 1-phosphate + 2 proton + UMP  (cytosol)
   Genes: WCI_RS20665

Genes: WCI_RS05615, WP_000871488.1, WP_001116595.1, WCI_RS17965, WCI_RS02995, WP_001297976.1, WP_001577251.1, WCI_RS05610, WCI_RS05515, WP_000993444.1, WCI_RS05510, WP_000695503.1, WCI_RS21045, WCI_RS20770, WP_000102539.1, WCI_RS16100, WCI_RS08680, WCI_RS18710, WP_001298298.1, WCI_RS01245, WCI_RS13815, WCI_RS13820, WP_000841746.1, WP_000934214.1, WCI_RS16695, WCI_RS05065, WP_000945896.1, WCI_RS15160, WCI_RS20665